Lysine degradation in Lactiplantibacillus plantarum
Subsystem of Lactobacillus plantarum strain P62 (Tjmoutinho/Lactobacillus), a genome-scale metabolic model of Lactiplantibacillus plantarum. It holds 3 reactions and 2 genes.
The model file names no subsystems; reactions are grouped by the subsystem or pathway that their identifiers have in BiGG, VMH, KEGG or MetaCyc, so a group may be only a fragment of its pathway.

reaction | equation | compartment | EC | gene rule | PMID
rxn02170_c: L-3-Aminobutyryl-CoA ammonia-lyase | L-3-Aminobutyryl-CoA <-> NH3 + H+ + Crotonyl-CoA | cytosol | 4.3.1.14 | 1590_._331_._peg_._2736 | -
rxn02916_c: 6-Amino-2-oxohexanoate cyclation | 2-Oxo-6-aminocaproate -> H2O + H+ + delta1-Piperideine-2-carboxylate | cytosol | - | - | -
rxn00314_c: N2-(D-1-carboxylethyl)-L-lysine:NADP+ oxidoreductase (L-lysine-forming) | H2O + NADP + Lysopine <-> NADPH + Pyruvate + L-Lysine + H+ | cytosol | 1.5.1.16 | 1590_._331_._peg_._2069 | -